Model Exported from COBRA Toolbox (hongzhonglu/yeast_GEM_multi_omics_analysis): Citrate cycle (TCA cycle)
Organism: Saccharomyces cerevisiae S288C
18 reactions and 24 genes.

1. citrate to cis-aconitate(3-), cytoplasmic
   citrate <=> cis-aconitate + H2O  (cytoplasm)
   Genes: ACO1

2. cis-aconitate(3-) to isocitrate
   cis-aconitate + H2O <=> isocitrate  (cytoplasm)
   Genes: ACO1

3. fumarase, cytoplasmic
   fumarate + H2O <=> (S)-malate  (cytoplasm)
   Genes: FUM1

4. malate dehydrogenase, cytoplasmic
   (S)-malate + NAD <=> H+ + NADH + oxaloacetate  (cytoplasm)
   Genes: MDH2

5. malate dehydrogenase, peroxisomal
   (S)-malate + NAD <=> H+ + NADH + oxaloacetate  (cytoplasm)
   Genes: MDH3

6. citrate synthase, peroxisomal
   acetyl-CoA + H2O + oxaloacetate => citrate + coenzyme A + H+  (cytoplasm)
   Genes: CIT2

7. cis-aconitate(3-) to isocitrate
   cis-aconitate + H2O <=> isocitrate  (cytoplasm)
   Genes: ACO1

8. isocitrate dehydrogenase (NAD+)
   isocitrate + NAD => 2-oxoglutarate + carbon dioxide + NADH  (cytoplasm)
   Genes: IDH1 and IDH2

9. oxoglutarate dehydrogenase (lipoamide)
   2-oxoglutarate + H+ + lipoamide => carbon dioxide + S(8)-succinyldihydrolipoamide  (cytoplasm)
   Genes: (KGD2 and LPD1 and KGD1 and KGD4) or (KGD2 and LPD1 and KGD1)

10. oxoglutarate dehydrogenase (dihydrolipoamide S-succinyltransferase)
   coenzyme A + S(8)-succinyldihydrolipoamide => dihydrolipoamide + succinyl-CoA  (cytoplasm)
   Genes: (KGD2 and LPD1 and KGD1 and KGD4) or (KGD2 and LPD1 and KGD1)

11. succinate-CoA ligase (ADP-forming)
   ADP + phosphate + succinyl-CoA => ATP + coenzyme A + succinate  (cytoplasm)
   Genes: LSC2 and LSC1

12. fumarate reductase
   FADH2 + fumarate <=> FAD + H+ + succinate  (cytoplasm)
   Genes: FRD1
   Note: model.S(606,350) curated (PR #222)

13. succinate dehydrogenase (ubiquinone-6)
   succinate + ubiquinone-6 <=> fumarate + ubiquinol-6  (cytoplasm)
   Genes: (SDH4 and SDH9 and SDH3 and SDH2) or (SDH4 and SDH3 and SDH1 and SDH2) or (SHH4 and SDH9 and SDH3 and SDH2)

14. fumarase
   fumarate + H2O <=> (S)-malate  (cytoplasm)
   Genes: FUM1

15. malate dehydrogenase
   (S)-malate + NAD <=> H+ + NADH + oxaloacetate  (cytoplasm)
   Genes: MDH1

16. citrate synthase
   acetyl-CoA + H2O + oxaloacetate => citrate + coenzyme A + H+  (cytoplasm)
   Genes: CIT1 or CIT3

17. citrate to cis-aconitate(3-)
   citrate <=> cis-aconitate + H2O  (cytoplasm)
   Genes: ACO1

18. isocitrate dehydrogenase
   isocitrate + NADP(+) => 2-oxoglutarate + carbon dioxide + NADPH  (cytoplasm)
   Genes: IDP1